One subsystem of AGORA2 Bifidobacterium breve CECT 7263, a genome-scale metabolic model of Bifidobacterium breve CECT 7263, version 2.01: 4 reactions and 6 genes.

1. Retinol Dehydrogenase (All-Trans), EC 1.1.1.1, 1.1.1.105
   NAD+ + All-trans-Retinol <=> H+ + NADH + All-trans-Retinal  (cytosol)
   Genes: CECT7263_RS07100 or WP_003829871.1 or WP_032739416.1

2. Retinol Isomerase (11-Cis), EC 5.2.1.7
   All-trans-Retinol <=> 11-cis-retinol  (cytosol)
   Genes: WP_015438800.1

3. Long-Chain-Alcohol O-Fatty-Acyltransferase, EC 2.3.1.75, 2.3.1.76, 2.3.1.135
   Palmitoyl-CoA (n-C16:0CoA) + 11-cis-retinol <=> 11-Cis-Retinyl-Palmitate + CoA  (cytosol)
   Genes: WP_015438676.1 or CECT7263_RS05265

4. Acyl-CoA:retinol O-acyltransferase
   Acyl coenzyme A + All-trans-Retinol <=> Retinyl Ester + CoA + H+  (cytosol)
   Genes: CECT7263_RS05265 or WP_015438676.1

Subsystem: Vitamin A metabolism